Nitrotoluene degradation in Tsukamurella paurometabola (strain ATCC 8368 / DSM 20162 / JCM 10117 / NBRC 16120 / NCTC 13040)
Subsystem of Path2Models BMID000000140812, a genome-scale metabolic model of Tsukamurella paurometabola (strain ATCC 8368 / DSM 20162 / JCM 10117 / NBRC 16120 / NCTC 13040). It holds 3 reactions and 1 gene.
The model assigns no subsystems; reactions are grouped by the KEGG pathway of their KEGG reaction, so a group may be only a fragment of its pathway. Arrows are two-way because the pipeline did not curate directions.

1. R08042 (MNXR17785_i), EC 1.-.-.-
   H2O + 2-hydroxylamino-4,6-dinitrotoluene + 2 NAD(+) <-> 2 H(+) + 2 NADH(2-) + 2,4,6-trinitrotoluene  (intracellular)
   Genes: Tpau_2459

2. R08017 (MNXR17762_i), EC 1.-.-.-
   2 H(+) + 2 NADH(2-) + 2,4,6-trinitrotoluene <-> 4-hydroxylamino-2,6-dinitrotoluene + H2O + 2 NAD(+)  (intracellular)
   Genes: Tpau_2459

3. R08014 (MNXR8970_i), EC 1.-.-.-, 1.7.1.-
   2 H(+) + 2,4,6-trinitrotoluene + 2 NADPH <-> 4-hydroxylamino-2,6-dinitrotoluene + H2O + 2 NADP(+)  (intracellular)
   Genes: Tpau_2459